# De Novo Triacylglycerol Biosynthesis TG(18:0/20:1(11Z)/18:1(11Z)) (SMP0152332)

Organism: Bos taurus
Category: Metabolite Pathway / Metabolic
Propagated by homology from SMP0018492

## Summary
A triglyceride (TG, triacylglycerol, TAG, or triacylglyceride) is an ester derived from glycerol and three fatty acids. Triglycerides are the main constituents of body fat in humans and other animals, as well as vegetable fat. They are also present in the blood to enable the bidirectional transference of adipose fat and blood glucose from the liver, and are a major component of human skin oils. (Wikipedia) De novo biosynthesis of triglycerides is also known as the phosphatidic acid pathway, and it is mainly associated with the liver and adipose tissue. All membrane-localized enzymes are coloured dark green in the image. First, dihydroxyacetone phosphate (or glycerone phosphate) from glycolysis is used by the cytosolic enzyme glycerol-3-phosphate dehydrogenase [NAD(+)] to synthesize sn-glycerol 3-phosphate. Second, the mitochondrial outer membrane enzyme glycerol-3-phosphate acyltransferase esterifies an acyl-group to the sn-1 position of sn-glycerol 3-phosphate to form 1-acyl-sn-glycerol 3-phosphate (lysophosphatidic acid or LPA). The next three steps are localized to the endoplasmic reticulum membrane. The enzyme 1-acyl-sn-glycerol-3-phosphate acyltransferase converts LPA into phosphatidic acid (1,2-diacyl-sn-glycerol 3-phosphate) by esterifying an acyl-group to the sn-2 position of the glycerol backbone. Next, magnesium-dependent phosphatidate phosphatase catalyzes the conversion of phosphatidic acid into diacylglycerol. Last, the enzyme diacylglycerol O-acyltransferase synthesizes triacylglycerol from diacylglycerol and a fatty acyl-CoA.

## Reactions among these elements
1. Dihydroxyacetone phosphate + NADH => Glycerol 3-phosphate + NAD; catalyst: Glycerol-3-phosphate dehydrogenase [NAD(+)], cytoplasmic (GPD1)
2. Stearoyl-CoA + Glycerol 3-phosphate => Coenzyme A + LysoPA(18:0/0:0); catalyst: Glycerol-3-phosphate acyltransferase (GNPAT), glycerol-3-phosphate acyltransferase
3. LysoPA(18:0/0:0) + Gondoyl-CoA => Coenzyme A + PA(18:0/20:1(11Z)); catalyst: 1-Acyl-sn-glycerol-3-phosphate acyltransferase (AGPAT1)
4. PA(18:0/20:1(11Z)) + Water => DG(18:0/20:1(11Z)/0:0) + Phosphate; catalyst: Phosphatidate phosphatase
5. DG(18:0/20:1(11Z)/0:0) + cis-Vaccenoyl-CoA => TG(18:0/20:1(11Z)/18:1(11Z)) + Coenzyme A; catalyst: Diacylglycerol O-acyltransferase

## Proteins
Glycerol-3-phosphate dehydrogenase [NAD(+)], cytoplasmic (GPD1, Q5EA88)

## Metabolites
cis-Vaccenoyl-CoA; Coenzyme A; DG(18:0/20:1(11Z)/0:0); Dihydroxyacetone phosphate; Glycerol 3-phosphate; Gondoyl-CoA; Hydrogen Ion; LysoPA(18:0/0:0); NAD; NADH; PA(18:0/20:1(11Z)); Phosphate; Stearoyl-CoA; TG(18:0/20:1(11Z)/18:1(11Z)); Water

## References
PMID 16305752, PMID 16276094, PMID 11860120, PMID 19393038, PMID 11827942, PMID 12077321